One subsystem of filtered-Reactions.tbl (DriesClose/Validation-PaRMMoSaHN), a genome-scale metabolic model of an organism or community that the file does not name: 4 reactions and 2 genes.

1. N-Acetyl-D-glucosamine-6-phosphate amidohydrolase, EC 3.5.1.25, 3.5.1.80
   H2O + N-Acetyl-D-glucosamine 6-phosphate => Acetate + D-Glucosamine phosphate  (cytosol)
   Genes: EABAIN_07180

2. N-Acetyl-D-galactosamine 6-phosphate amidohydrolase, EC 3.5.1.25, 3.5.1.80
   H2O + N-Acetyl-D-galactosamine 6-phosphate <=> Acetate + D-Galactosamine 6-phosphate  (cytosol)
   Genes: EABAIN_07180

3. D-glucosamine-6-phosphate aminohydrolase (ketol isomerizing), EC 3.5.99.6, 5.3.1.10
   H2O + D-Glucosamine phosphate => NH3 + D-fructose-6-phosphate  (cytosol)
   Genes: EABAIN_08120

4. D-glucosamine-6-phosphate aminohydrolase (ketol isomerizing), EC 3.5.99.6, 5.3.1.10
   H2O + D-Glucosamine phosphate => NH3 + 6-O-phosphonato-beta-D-fructofuranose  (cytosol)
   Genes: EABAIN_08120

Subsystem: N-acetylglucosamine degradation I